blankName (saracardoso/Metabolic_Models): Nucleotide metabolism
Organism: Homo sapiens
118 reactions and 159 genes.

reaction | equation | compartment | EC | gene rule | PMID
MAR03965 | dUDP + H2O -> dUMP + H+ + Pi | cytosol | 3.6.1.23 | DUT | -
MAR03968 | ADP + dUDP <-> ATP + dUMP | cytosol | 2.7.4.9 | DTYMK | -
MAR03966 | ATP + H2O -> AMP + H+ + PPi | mitochondria | 3.6.1.19 | ITPA | -
MAR03967 | CDP + GDP <-> CMP + GTP | cytosol | 2.7.4.14 | CMPK1 | -
MAR03999 | ADP + H2O -> AMP + H+ + Pi | extracellular | 3.6.1.5 | ENTPD1 or ENTPD3 or ENTPD8 | 11278936 Closed in the default model.
MAR04024 | ADP + CDP <-> ATP + CMP | cytosol | 2.7.4.14, 2.7.4.25 | CMPK1 | 10462544, 11912132, 132087, 7581800, 8867780
MAR04026 | ADP + CDP <-> ATP + CMP | mitochondria | 2.7.4.14 | CMPK2 | 10462544, 11912132, 132087, 7581800, 8867780
MAR04054 | ATP + thymidine -> ADP + dTMP + H+ | cytosol | 2.7.1.21 | TK1 | 1063125, 14519855, 3457791 Closed in the default model.
MAR04061 | H2O + UTP -> H+ + Pi + UDP | extracellular | 3.6.1.39, 3.6.1.5 | ENTPD1 or ENTPD3 or ENTPD8 | 15652174, 16752921, 17095758
MAR04083 | adenosine + ATP -> ADP + AMP + H+ | mitochondria | - | ADK or DCK | -
MAR04136 | GTP + H2O -> GDP + H+ + Pi | extracellular | 3.6.5.1, 3.6.5.2, 3.6.5.3, 3.6.5.4, 3.6.5.5, 3.6.5.6 | ENTPD2 or DNM2 or DNM1L or EEF1A2 or DNM1 or ENTPD1 or EFL1 or EEF1A1 or GFM2 or EEF2 or ENTPD3 or GFM1 or CANT1 or TUFM or ENTPD5 or ENTPD8 or ENTPD4 or ENTPD6 or DNM3 | 15652174, 16752921, 17095758
MAR04180 | ATP + cytidine -> ADP + CMP + H+ | cytosol | 2.7.1.48 | UCK1 or UCK2 or UCKL1 | 132087, 64250 Closed in the default model.
MAR04185 | ATP + H+ + sulfate -> adenylyl sulfate + PPi | cytosol | 2.7.7.4 | PAPSS1 or PAPSS2 | 10679223 Closed in the default model.
MAR04186 | adenylyl sulfate + ATP -> ADP + H+ + PAPS | cytosol | 2.7.1.25 | PAPSS1 or PAPSS2 | 10679223, 11931637 Closed in the default model.
MAR04342 | H2O + IDP -> H+ + IMP + Pi | extracellular | 3.6.1.5, 3.6.1.6 | ENTPD2 or ENTPD1 or ENTPD3 or CANT1 or ENTPD5 or ENTPD8 or ENTPD4 or ENTPD6 | 15652174, 16752921, 17095758 Closed in the default model.
MAR04344 | 5,6-Dihydrouracil + NAD+ -> H+ + NADH + uracil | cytosol | 1.3.1.1 | - | 1260500 Closed in the default model.
MAR04680 | 2-deoxy-D-ribose-1-phosphate + uracil <-> deoxyuridine + Pi | cytosol | 2.4.2.3 | UPP2 or UPP1 | 14038100, 14156740, 6198074, 7838140
MAR04641 | ATP + deoxyuridine -> ADP + dUMP + H+ | cytosol | 2.7.1.21 | TK1 | 1063125, 16630572, 3457791 Closed in the default model.
MAR04483 | ATP + thymidine -> ADP + dTMP + H+ | mitochondria | 2.7.1.21 | TK2 | 1063125, 14519855, 3457791 Closed in the default model.
MAR04516 | dCDP + H2O -> dCMP + H+ + Pi | cytosol | 3.6.1.12 | DCTPP1 | 6121703
MAR04507 | dCMP + H2O -> dUMP + NH3 | cytosol | 3.5.4.12 | DCTD | 8448179
MAR08450 | dCDP + dGDP <-> dCMP + dGTP | cytosol | 2.7.4.14 | CMPK1 | -
MAR08452 | 2 dCDP <-> dCMP + dCTP | cytosol | 2.7.4.14 | CMPK1 | -
MAR08454 | dADP + dCDP <-> dATP + dCMP | cytosol | 2.7.4.14 | CMPK1 | -
MAR07160 | 0.3 dATP + 0.2 dCTP + 0.2 dGTP + 0.3 dTTP -> DNA + PPi | cytosol | 2.7.7.7 | (POLE4 and POLE3) or (POLD1 and POLD3 and POLD2 and POLD4) or (POLA2 and POLA1) or (POLA2 and POLD1 and POLD3 and POLE2 and POLA1 and POLD2 and POLE4 and POLE3 and POLD4 and POLE) or REV3L or POLQ or POLB or POLI or RFC5 or TENT4A or POLK or POLM or POLN or MYBBP1A or POLG or POLL or POLH or POLG2 | -
MAR07163 | DNA + H2O -> 0.3 dAMP + 0.2 dCMP + 0.2 dGMP + 0.3 dTMP + H+ | cytosol | 3.1.11.2 | (RAD1 and RAD9A) or ATRIP or TREX2 or TREX1 | -
MAR07802 | 2 dADP <-> dAMP + dATP | cytosol | 2.7.4.3 | AK5 | -
MAR07869 | dADP + UDP <-> dATP + UMP | cytosol | 2.7.4.14 | CMPK1 | -
MAR08469 | CDP + dADP <-> CMP + dATP | cytosol | 2.7.4.14 | CMPK1 | -
MAR07863 | CDP + UDP <-> CTP + UMP | cytosol | 2.7.4.14 | CMPK1 | -
MAR07161 | 0.18 ATP + 0.3 CTP + 0.34 GTP + 0.18 UTP -> PPi + RNA | cytosol | 2.7.7.6, 2.7.7.19, 2.7.7.52 | (POLR3G or POLR3GL) and (PAPOLA or PAPOLG or TENT2 or PAPOLB) and (TUT7 or TUT4 or TUT1) and POLR2J and POLR3B and POLR2B and POLR3E and POLR1H and POLR1A and POLR2E and POLRMT and POLR2F and POLR3H and POLR2C and POLR2I and MTPAP and POLR1B and POLR3F and POLR1E and POLR2D and POLR2K and POLR3A and POLR3K and POLR2H and POLR2G and POLR3D and POLR1C and POLR2L and POLR2A and POLR3C and POLR1D | - Closed in the default model.
MAR07164 | H2O + RNA -> 0.18 AMP + 0.3 CMP + 0.34 GMP + H+ + 0.18 UMP | cytosol | 3.1.11.2 | (RAD1 and RAD9A) or ATRIP or TREX2 or TREX1 | -
MAR07865 | 2 UDP <-> UMP + UTP | cytosol | 2.7.4.14 | CMPK1 | -
MAR07867 | GDP + UDP <-> GTP + UMP | cytosol | 2.7.4.14 | CMPK1 | -
MAR07871 | dCDP + UDP <-> dCTP + UMP | cytosol | 2.7.4.14 | CMPK1 | -
MAR08471 | CDP + dCDP <-> CMP + dCTP | cytosol | 2.7.4.14 | CMPK1 | -
MAR07873 | dGDP + UDP <-> dGTP + UMP | cytosol | 2.7.4.14 | CMPK1 | -
MAR08448 | CDP + dGDP <-> CMP + dGTP | cytosol | 2.7.4.14 | CMPK1 | -
MAR08456 | dCDP + UDP <-> dCMP + UTP | cytosol | 2.7.4.14 | CMPK1 | -
MAR08463 | CDP + dCDP <-> CTP + dCMP | cytosol | 2.7.4.14 | CMPK1 | -
MAR08465 | 2 CDP <-> CMP + CTP | cytosol | 2.7.4.14 | CMPK1 | -
MAR08467 | CDP + UDP <-> CMP + UTP | cytosol | 2.7.4.14 | CMPK1 | -
MAR04601 | ATP + deoxyguanosine -> ADP + dGMP + H+ | mitochondria | 2.7.1.113 | DGUOK | 15748706
MAR08481 | dADP + dGDP <-> dATP + dGMP | mitochondria | - | - | -
MAR04633 | ATP + deoxyadenosine -> ADP + dAMP + H+ | cytosol | 2.7.1.76 | ADA | 11812127, 202960
MAR04806 | 10-formyl-THF + GAR -> H+ + N-formyl-GAR + THF | cytosol | 2.1.2.2 | GART | 11381136, 4084560, 9265631
MAR05394 | guanosine + H2O -> NH3 + xanthosine | cytosol | 3.5.4.15 | - | 10348987, 14725335 Closed in the default model.
MAR07162 | 0.18 ADP + 0.3 CDP + 0.34 GDP + 0.18 UDP -> Pi + RNA | cytosol | 2.7.7.8 | (POLR3G or POLR3GL) and (PAPOLA or PAPOLG or TENT2 or PAPOLB) and (TUT7 or TUT4 or TUT1) and POLR2J and POLR3B and POLR2B and POLR3E and POLR1H and POLR1A and POLR2E and POLRMT and POLR2F and POLR3H and POLR2C and POLR2I and MTPAP and POLR1B and POLR3F and POLR1E and POLR2D and POLR2K and POLR3A and POLR3K and POLR2H and POLR2G and POLR3D and POLR1C and POLR2L and POLR2A and POLR3C and POLR1D | -
MAR07713 | AMP + H2O -> adenosine + Pi | lysosome | 3.1.3.5 | NT5C2 or NT5C1A or NT5C3A or NT5C or NT5E or NT5C3B or NT5C1B or NT5M or NT5C1B-RDH14 | - Closed in the default model.
MAR07716 | H2O + UMP -> Pi + uridine | lysosome | 3.1.3.5 | NT5C2 or NT5C1A or NT5C3A or NT5C or NT5E or NT5C3B or NT5C1B or NT5M or NT5C1B-RDH14 | - Closed in the default model.
MAR07721 | CMP + H2O -> cytidine + Pi | lysosome | 3.1.3.5 | NT5C2 or NT5C1A or NT5C3A or NT5C or NT5E or NT5C3B or NT5C1B or NT5M or NT5C1B-RDH14 | - Closed in the default model.
MAR07725 | dTMP + H2O -> Pi + thymidine | lysosome | 3.1.3.- | NT5C2 or NT5C1A or NT5C3A or NT5C or NT5E or NT5C3B or NT5C1B or NT5M or NT5C1B-RDH14 | - Closed in the default model.
MAR07728 | GMP + H2O -> guanosine + Pi | lysosome | 3.1.3.5 | NT5C2 or NT5C1A or NT5C3A or NT5C or NT5E or NT5C3B or NT5C1B or NT5M or NT5C1B-RDH14 | - Closed in the default model.
MAR07800 | ADP + GDP <-> AMP + GTP | cytosol | 2.7.4.3 | AK5 | -
MAR07801 | ADP + GDP <-> AMP + GTP | mitochondria | 2.7.4.10 | AK3 | -
MAR07866 | 2 UDP <-> UMP + UTP | nucleus | 2.7.4.14 | CMPK1 | -
MAR07864 | CDP + UDP <-> CTP + UMP | nucleus | 2.7.4.14 | CMPK1 | -
MAR07885 | ADP + CTP <-> ATP + CDP | nucleus | 2.7.4.6 | NME1-NME2 or NME1 or NME2 | -
MAR08449 | CDP + dGDP <-> CMP + dGTP | nucleus | 2.7.4.14 | CMPK1 | -
MAR07874 | dGDP + UDP <-> dGTP + UMP | nucleus | 2.7.4.14 | CMPK1 | -
MAR07888 | ADP + dGTP <-> ATP + dGDP | nucleus | 2.7.4.6 | NME1-NME2 or NME1 or NME2 | -
MAR08451 | dCDP + dGDP <-> dCMP + dGTP | nucleus | 2.7.4.14 | CMPK1 | -
MAR08453 | 2 dCDP <-> dCMP + dCTP | nucleus | 2.7.4.14 | CMPK1 | -
MAR08455 | dADP + dCDP <-> dATP + dCMP | nucleus | 2.7.4.14 | CMPK1 | -
MAR07870 | dADP + UDP <-> dATP + UMP | nucleus | 2.7.4.14 | CMPK1 | -
MAR07892 | ADP + dATP <-> ATP + dADP | nucleus | 2.7.4.6 | NME1-NME2 or NME1 or NME2 | -
MAR08470 | CDP + dADP <-> CMP + dATP | nucleus | 2.7.4.14 | CMPK1 | -
MAR07868 | GDP + UDP <-> GTP + UMP | nucleus | 2.7.4.14 | CMPK1 | -
MAR07872 | dCDP + UDP <-> dCTP + UMP | nucleus | 2.7.4.14 | CMPK1 | -
MAR07891 | ADP + dCTP <-> ATP + dCDP | nucleus | 2.7.4.6 | NME1-NME2 or NME1 or NME2 | -
MAR08457 | dCDP + UDP <-> dCMP + UTP | nucleus | 2.7.4.14 | CMPK1 | -
MAR08459 | ADP + dCDP <-> ATP + dCMP | nucleus | 2.7.4.14 | CMPK1 | -
MAR08460 | CDP + dCDP <-> CTP + dCMP | nucleus | 2.7.4.14 | CMPK1 | -
MAR08466 | 2 CDP <-> CMP + CTP | nucleus | 2.7.4.14 | CMPK1 | -
MAR08462 | dCDP + GDP <-> dCMP + GTP | nucleus | 2.7.4.14 | CMPK1 | -
MAR08478 | ADP + dCMP + H+ <-> ATP + deoxycytidine | nucleus | 2.7.1.74 | DCK | -
MAR08479 | dCMP + H+ + UDP <-> deoxycytidine + UTP | nucleus | 2.7.1.74 | DCK | -
MAR08480 | deoxycytidine + H2O -> deoxyuridine + NH3 | nucleus | 3.5.4.5 | AICDA | - Closed in the default model.
MAR07884 | ADP + UTP <-> ATP + UDP | nucleus | 2.7.4.6 | NME1-NME2 or NME1 or NME2 | -
MAR08468 | CDP + UDP <-> CMP + UTP | nucleus | 2.7.4.14 | CMPK1 | -
MAR08472 | CDP + dCDP <-> CMP + dCTP | nucleus | 2.7.4.14 | CMPK1 | -
MAR07876 | ADP + UDP <-> ATP + UMP | nucleus | 2.7.4.14 | CMPK1 | -
MAR08458 | ADP + CDP <-> ATP + CMP | nucleus | 2.7.4.14 | CMPK1 | -
MAR08464 | CDP + GDP <-> CMP + GTP | nucleus | 2.7.4.14 | CMPK1 | -
MAR07875 | ADP + UDP -> ATP + UMP | mitochondria | 2.7.4.14 | CMPK2 | - Closed in the default model.
MAR07717 | H2O + UMP -> Pi + uridine | mitochondria | - | NT5C2 or NT5C1A or NT5C3A or NT5C or NT5E or NT5C3B or NT5C1B or NT5M or NT5C1B-RDH14 | - Closed in the default model.
MAR07878 | ADP + dITP <-> ATP + dIDP | cytosol | 2.7.4.6 | NME1-NME2 or NME3 or NME4 or NME5 or NME7 or NME6 or NME1 or NME2 | -
MAR07879 | dITP + H2O -> dIMP + H+ + PPi | cytosol | 3.6.1.19 | ITPA | -
MAR07880 | dIMP + H2O -> deoxyinosine + Pi | cytosol | 3.1.3.- | NT5C | -
MAR07881 | ADP + dITP <-> ATP + dIDP | nucleus | 2.7.4.6 | NME1-NME2 or NME1 or NME2 | -
MAR07882 | ADP + GTP <-> ATP + GDP | nucleus | 2.7.4.6 | NME1-NME2 or NME1 or NME2 | -
MAR07883 | ADP + UTP -> ATP + UDP | mitochondria | 2.7.4.6 | NME1-NME2 or NME3 or NME4 or NME5 or NME7 or AK9 or NME6 or NME1 or NME2 | - Closed in the default model.
MAR07886 | ADP + dTTP -> ATP + dTDP | mitochondria | 2.7.4.6 | NME1-NME2 or NME3 or NME4 or NME5 or NME7 or AK9 or NME6 or NME1 or NME2 | - Closed in the default model.
MAR07887 | ADP + dTTP <-> ATP + dTDP | nucleus | 2.7.4.6 | NME1-NME2 or NME1 or NME2 | -
MAR07889 | ADP + dUTP <-> ATP + dUDP | nucleus | 2.7.4.6 | NME1-NME2 or NME1 or NME2 | -
MAR07890 | ADP + dCTP -> ATP + dCDP | mitochondria | 2.7.4.6 | NME1-NME2 or NME3 or NME4 or NME5 or NME7 or AK9 or NME6 or NME1 or NME2 | - Closed in the default model.
MAR07893 | ADP + ITP <-> ATP + IDP | nucleus | 2.7.4.6 | NME1-NME2 or NME1 or NME2 | -
MAR08083 | cGMP + H2O -> GMP + H+ | nucleus | 3.1.4.35 | PDE4A or PDE8A or PDE6C or PDE4C or PDE10A or PDE8B or PDE4D or PDE1A or PDE1B or PDE11A or PDE6A or PDE6B or IL18BP or PDE5A or PDE6H or PDE3B or PDE1C or PDE6D or PDE9A or PDE7B or PDE3A or PDE4B or PDE6G or PDE2A or PDE7A | - Closed in the default model.
MAR08085 | cGMP + H2O -> GMP + H+ | Golgi apparatus | 3.1.4.17 | PDE4A or PDE8A or PDE6C or PDE4C or PDE10A or PDE8B or PDE4D or PDE1A or PDE1B or PDE11A or PDE6A or PDE6B or IL18BP or PDE5A or PDE6H or PDE3B or PDE1C or PDE6D or PDE9A or PDE7B or PDE3A or PDE4B or PDE6G or PDE2A or PDE7A | - Closed in the default model.
MAR08087 | cAMP + H2O -> AMP + H+ | Golgi apparatus | 3.1.4.17 | PDE4A or PDE8A or PDE6C or PDE4C or PDE10A or PDE8B or PDE4D or PDE1A or PDE1B or PDE11A or PDE6A or PDE6B or IL18BP or PDE5A or PDE6H or PDE3B or PDE1C or PDE6D or PDE9A or PDE7B or PDE3A or PDE4B or PDE6G or PDE2A or PDE7A | - Closed in the default model.
MAR08443 | ADP-glucose + H2O -> AMP + glucose-1-phosphate + 2 H+ | cytosol | 3.6.1.13 | NUDT5 or ADPRM or NUDT9 | - Closed in the default model.
MAR08444 | ADP-mannose + H2O -> AMP + 2 H+ + mannose-1-phosphate | cytosol | 3.6.1.13 | NUDT5 or ADPRM or NUDT9 | - Closed in the default model.
MAR08445 | ATP + cytidine -> ADP + CMP + H+ | mitochondria | - | UCK1 or UCK2 or UCKL1 | - Closed in the default model.
MAR08446 | cytidine + H2O -> NH3 + uridine | nucleus | 3.5.4.5 | AICDA | - Closed in the default model.
MAR08461 | dCDP + GDP -> dCMP + GTP | cytosol | 2.7.4.3 | AK5 | - Closed in the default model.
MAR08473 | deoxyadenosine + H2O -> deoxyinosine + NH3 | extracellular | 3.5.4.4 | ADA | -
MAR08474 | ATP + 2 H2O -> AMP + 2 H+ + 2 Pi | extracellular | 3.6.1.5, 3.6.1.6, 3.6.1.42 | ENTPD2 or ENTPD1 or ENTPD3 or CANT1 or ENTPD5 or ENTPD8 or ENTPD4 or ENTPD6 | - Closed in the default model.
MAR08477 | ADP + dCMP + H+ <-> ATP + deoxycytidine | mitochondria | - | DCK | -
MAR08482 | H+ + NADPH + oxidized thioredoxin -> NADP+ + thioredoxin | mitochondria | 1.8.1.9 | TXNRD2 or TXNRD3 or TXNRD1 | - Closed in the default model.
MAR08483 | dUTP + H2O -> dUMP + H+ + PPi | nucleus | 3.6.1.23 | DUT | -
MAR08485 | H2O + UDP -> H+ + Pi + UMP | Golgi apparatus | 3.6.1.6 | CANT1 or ENTPD4 or ENTPD6 | -
MAR08486 | adenosine + Pi <-> adenine + ribose-1-phosphate | cytosol | 2.4.2.1 | PNP | -
MAR08487 | H2O + UMP -> Pi + uridine | extracellular | 3.1.3.5 | NT5C3A or NT5E | -
MAR08488 | H2O + XTP -> H+ + PPi + xanthosine-5-phosphate | cytosol | 3.6.1.19 | ITPA | -
MAR08489 | H2O + ITP -> H+ + IMP + PPi | cytosol | 3.6.1.19 | ITPA | -
MAR04640 | ATP + dUMP -> ADP + dUDP | mitochondria | 2.7.4.4, 2.7.4.9 | DTYMK | 13363863, 13363863
MAR06625 | ATP + deoxyuridine -> ADP + dUMP + H+ | mitochondria | 2.7.1.21 | TK2 | - Closed in the default model.
MAR06626 | dUMP + H2O -> deoxyuridine + Pi | mitochondria | 3.1.3.- | NT5C or NT5M | - Closed in the default model.

Genes: DUT, ITPA, CMPK1, DTYMK, ENTPD1, ENTPD3, ENTPD8, CMPK2, TK1, ADK, DCK, ENTPD2, DNM2, DNM1L, EEF1A2, DNM1, EFL1, EEF1A1, GFM2, EEF2, GFM1, CANT1, TUFM, ENTPD5, ENTPD4, ENTPD6, DNM3, UCK1, UCK2, UCKL1, PAPSS1, PAPSS2, TK2, DCTD, DCTPP1, DGUOK, ADA, UPP2, UPP1, GART, NT5C, NT5M, POLE4, POLE3, POLD1, POLD3, POLD2, POLD4, POLA2, POLA1, POLE2, POLE, REV3L, POLQ, POLB, POLI, RFC5, TENT4A, POLK, POLM, POLN, MYBBP1A, POLG, POLL, POLH, POLG2, POLR3G, POLR3GL, PAPOLA, PAPOLG, TENT2, PAPOLB, TUT7, TUT4, TUT1, POLR2J, POLR3B, POLR2B, POLR3E, POLR1H, POLR1A, POLR2E, POLRMT, POLR2F, POLR3H, POLR2C, POLR2I, MTPAP, POLR1B, POLR3F, POLR1E, POLR2D, POLR2K, POLR3A, POLR3K, POLR2H, POLR2G, POLR3D, POLR1C, POLR2L, POLR2A, POLR3C, POLR1D, RAD1, RAD9A, ATRIP, TREX2, TREX1, NT5C2, NT5C1A, NT5C3A, NT5E, NT5C3B, NT5C1B, NT5C1B-RDH14, AK5, AK3, NME1-NME2, NME3, NME4, NME5, NME7, NME6, NME1, NME2, AK9, PDE4A, PDE8A, PDE6C, PDE4C, PDE10A, PDE8B, PDE4D, PDE1A, PDE1B, PDE11A, PDE6A, PDE6B, IL18BP, PDE5A, PDE6H, PDE3B, PDE1C, PDE6D, PDE9A, PDE7B, PDE3A, PDE4B, PDE6G, PDE2A, PDE7A, NUDT5, ADPRM, NUDT9, AICDA, TXNRD2, TXNRD3, TXNRD1, PNP